One subsystem of m9-EX_glyc_e5.0Context_Model (extrevaro/e-merlin), a genome-scale metabolic model of Escherichia coli str. K-12 substr. MG1655: 39 reactions and 13 genes.
The model file names no subsystems; reactions are grouped by the subsystem or pathway that their identifiers have in BiGG, VMH, KEGG or MetaCyc, so a group may be only a fragment of its pathway.

1. Acetyl-CoA acyltransferase (hexadecanoyl-CoA), (r)
   3-Oxooctadecanoyl-CoA + CoA <-> Acetyl-CoA + Palmitoyl-CoA (n-C16:0CoA)  (cytosol)
   Genes: fadI [b2342] or fadA [b3845]

2. Acetyl-CoA C-acetyltransferase, EC 2.3.1.9
   2 Acetyl-CoA <-> Acetoacetyl-CoA + CoA  (cytosol)
   Genes: atoB [b2224] or fadI [b2342] or fadA [b3845]

3. 3-hydroxyacyl-CoA dehydrogenase (acetoacetyl-CoA), EC 1.1.1.35
   Acetoacetyl-CoA + H+ + NADH <-> (S)-3-Hydroxybutanoyl-CoA + NAD+  (cytosol)
   Genes: fadJ [b2341] or fadB [b3846]

4. 3-hydroxyacyl-CoA dehydratase (3-hydroxybutanoyl-CoA), EC 4.2.1.150, 4.2.1.17, 4.2.1.55
   (S)-3-Hydroxybutanoyl-CoA <-> Crotonoyl-CoA + H2O  (cytosol)
   Genes: fadJ [b2341] or fadB [b3846]

5. Acyl-CoA dehydrogenase (butanoyl-CoA), EC 1.3.3.6, 1.3.8.1, 1.3.8.7
   Butanoyl-CoA + FAD <-> Crotonoyl-CoA + FADH2  (cytosol)
   Genes: fadE [b0221]

6. Acetyl-CoA C-acyltransferase (butanoyl-CoA) (r), EC 2.3.1.16, 2.3.1.9
   Acetyl-CoA + Butanoyl-CoA <-> 3-Oxohexanoyl-CoA + CoA  (cytosol)
   Genes: fadI [b2342] or fadA [b3845]

7. 3-hydroxyacyl-CoA dehydrogenase (3-oxohexanoyl-CoA), EC 1.1.1.211, 1.1.1.35
   3-Oxohexanoyl-CoA + H+ + NADH <-> (S)-3-Hydroxyhexanoyl-CoA + NAD+  (cytosol)
   Genes: fadJ [b2341] or fadB [b3846]

8. 3-hydroxyacyl-CoA dehydratase (3-hydroxyhexanoyl-CoA), EC 4.2.1.17, 4.2.1.74
   (S)-3-Hydroxyhexanoyl-CoA <-> H2O + Trans-Hex-2-enoyl-CoA  (cytosol)
   Genes: fadJ [b2341] or fadB [b3846]

9. Acyl-CoA dehydrogenase (hexanoyl-CoA), EC 1.3.99.3
   FAD + Hexanoyl-CoA (n-C6:0CoA) <-> FADH2 + Trans-Hex-2-enoyl-CoA  (cytosol)
   Genes: fadE [b0221]

10. Acetyl-CoA C-acyltransferase (hexanoyl-CoA) (r), EC 2.3.1.9
   Acetyl-CoA + Hexanoyl-CoA (n-C6:0CoA) <-> 3-Oxooctanoyl-CoA + CoA  (cytosol)
   Genes: fadI [b2342] or fadA [b3845]

11. 3-hydroxyacyl-CoA dehydrogenase (3-oxooctanoyl-CoA), EC 1.1.1.211, 1.1.1.35
   3-Oxooctanoyl-CoA + H+ + NADH <-> (S)-3-Hydroxyoctanoyl-CoA + NAD+  (cytosol)
   Genes: fadJ [b2341] or fadB [b3846]

12. 3-hydroxyacyl-CoA dehydratase (3-hydroxyoctanoyl-CoA), EC 4.2.1.17, 4.2.1.74
   (S)-3-Hydroxyoctanoyl-CoA <-> H2O + Trans-Oct-2-enoyl-CoA  (cytosol)
   Genes: fadJ [b2341] or fadB [b3846]

13. Acyl-CoA dehydrogenase (octanoyl-CoA), EC 1.3.3.6, 1.3.8.7, 1.3.8.8
   FAD + Octanoyl-CoA (n-C8:0CoA) <-> FADH2 + Trans-Oct-2-enoyl-CoA  (cytosol)
   Genes: fadE [b0221]

14. Acetyl-CoA C-acyltransferase (octanoyl-CoA) (r), EC 2.3.1.16, 2.3.1.9
   Acetyl-CoA + Octanoyl-CoA (n-C8:0CoA) <-> 3-Oxodecanoyl-CoA + CoA  (cytosol)
   Genes: fadI [b2342] or fadA [b3845]

15. 3-hydroxyacyl-CoA dehydrogenase (3-oxodecanoyl-CoA), EC 1.1.1.211, 1.1.1.35
   3-Oxodecanoyl-CoA + H+ + NADH <-> (S)-3-Hydroxydecanoyl-CoA + NAD+  (cytosol)
   Genes: fadJ [b2341] or fadB [b3846]

16. 3-hydroxyacyl-CoA dehydratase (3-hydroxydecanoyl-CoA), EC 4.2.1.17, 4.2.1.74
   (S)-3-Hydroxydecanoyl-CoA <-> Trans-Dec-2-enoyl-CoA + H2O  (cytosol)
   Genes: fadJ [b2341] or fadB [b3846]

17. Acyl-CoA dehydrogenase (decanoyl-CoA), EC 1.3.99.3
   Decanoyl-CoA (n-C10:0CoA) + FAD <-> Trans-Dec-2-enoyl-CoA + FADH2  (cytosol)
   Genes: fadE [b0221]

18. Acetyl-CoA C-acyltransferase (decanoyl-CoA) (r), EC 2.3.1.9
   Acetyl-CoA + Decanoyl-CoA (n-C10:0CoA) <-> 3-Oxododecanoyl-CoA + CoA  (cytosol)
   Genes: fadI [b2342] or fadA [b3845]

19. 3-hydroxyacyl-CoA dehydrogenase (3-oxododecanoyl-CoA), EC 1.1.1.211, 1.1.1.35
   3-Oxododecanoyl-CoA + H+ + NADH <-> (S)-3-Hydroxydodecanoyl-CoA + NAD+  (cytosol)
   Genes: fadJ [b2341] or fadB [b3846]

20. 3-hydroxyacyl-CoA dehydratase (3-hydroxydodecanoyl-CoA), EC 4.2.1.17, 4.2.1.74
   (S)-3-Hydroxydodecanoyl-CoA <-> Trans-Dodec-2-enoyl-CoA + H2O  (cytosol)
   Genes: fadJ [b2341] or fadB [b3846]

21. Acyl-CoA dehydrogenase (dodecanoyl-CoA), EC 1.3.3.6, 1.3.8.7, 1.3.8.8
   Dodecanoyl-CoA (n-C12:0CoA) + FAD <-> Trans-Dodec-2-enoyl-CoA + FADH2  (cytosol)
   Genes: fadE [b0221]

22. Acetyl-CoA C-acyltransferase (dodecanoyl-CoA) (r), EC 2.3.1.16, 2.3.1.9
   Acetyl-CoA + Dodecanoyl-CoA (n-C12:0CoA) <-> 3-Oxotetradecanoyl-CoA + CoA  (cytosol)
   Genes: fadI [b2342] or fadA [b3845]

23. 3-hydroxyacyl-CoA dehydrogenase (3-oxotetradecanoyl-CoA), EC 1.1.1.211, 1.1.1.35
   3-Oxotetradecanoyl-CoA + H+ + NADH <-> (S)-3-Hydroxytetradecanoyl-CoA + NAD+  (cytosol)
   Genes: fadJ [b2341] or fadB [b3846]

24. 3-hydroxyacyl-CoA dehydratase (3-hydroxytetradecanoyl-CoA), EC 4.2.1.17, 4.2.1.74
   (S)-3-Hydroxytetradecanoyl-CoA <-> H2O + Trans-Tetradec-2-enoyl-CoA  (cytosol)
   Genes: fadJ [b2341] or fadB [b3846]

25. Acyl-CoA dehydrogenase (tetradecanoyl-CoA), EC 1.3.3.6, 1.3.8.7, 1.3.8.8
   FAD + Tetradecanoyl-CoA (n-C14:0CoA) <-> FADH2 + Trans-Tetradec-2-enoyl-CoA  (cytosol)
   Genes: fadE [b0221]

26. 3-cis-2-trans-enoyl-CoA isomerase, EC 5.3.3.8
   Tetradecenoyl-CoA (n-C14:1CoA) <-> Trans-Tetradec-2-enoyl-CoA  (cytosol)
   Genes: fadB [b3846]

27. Acetyl-CoA C-acyltransferase (tetradecanoyl-CoA) (r), EC 2.3.1.155, 2.3.1.16, 2.3.1.9
   Acetyl-CoA + Tetradecanoyl-CoA (n-C14:0CoA) <-> 3-Oxohexadecanoyl-CoA + CoA  (cytosol)
   Genes: fadI [b2342] or fadA [b3845]

28. 3-hydroxyacyl-CoA dehydrogenase (3-oxohexadecanoyl-CoA), EC 1.1.1.211, 1.1.1.35
   3-Oxohexadecanoyl-CoA + H+ + NADH <-> (S)-3-Hydroxyhexadecanoyl-CoA + NAD+  (cytosol)
   Genes: fadJ [b2341] or fadB [b3846]

29. 3-hydroxyacyl-CoA dehydratase (3-hydroxyhexadecanoyl-CoA), EC 4.2.1.17, 4.2.1.74
   (S)-3-Hydroxyhexadecanoyl-CoA <-> H2O + Trans-Hexadec-2-enoyl-CoA  (cytosol)
   Genes: fadJ [b2341] or fadB [b3846]

30. Acyl-CoA dehydrogenase (hexadecanoyl-CoA), EC 1.3.3.6, 1.3.8.7, 1.3.8.8
   FAD + Palmitoyl-CoA (n-C16:0CoA) <-> FADH2 + Trans-Hexadec-2-enoyl-CoA  (cytosol)
   Genes: fadE [b0221]

31. 3-cis-2-trans-enoyl-CoA isomerase, EC 5.3.3.8
   Hexadecenoyl-CoA (n-C16:1CoA) <-> Trans-Hexadec-2-enoyl-CoA  (cytosol)
   Genes: fadB [b3846]

32. Acetyl-CoA carboxylase, EC 6.4.1.2
   Acetyl-CoA + ATP C10H12N5O13P3 + Bicarbonate -> ADP C10H12N5O10P2 + H+ + Malonyl CoA C24H33N7O19P3S + Phosphate  (cytosol)
   Genes: accA [b0185] and accD [b2316] and accB [b3255] and accC [b3256]

33. Malonyl-CoA-ACP transacylase, EC 2.3.1.-, 2.3.1.0, 2.3.1.39
   Acyl carrier protein + Malonyl CoA C24H33N7O19P3S <-> CoA + Malonyl-[acyl-carrier protein]  (cytosol)
   Genes: fabD [b1092] and acpP [b1094]

34. Beta-ketoacyl-ACP synthase (2), EC 2.3.1.180
   Acetyl-CoA + H+ + Malonyl-[acyl-carrier protein] -> Acetoacetyl-ACP + CO2 + CoA  (cytosol)
   Genes: fabH [b1091]

35. Acetyl-CoA ACP transacylase, EC 2.3.1.-, 2.3.1.179, 2.3.1.180
   Acyl carrier protein + Acetyl-CoA <-> Acetyl-ACP + CoA  (cytosol)
   Genes: fabH [b1091] and acpP [b1094]

36. Acyl-CoA dehydrogenase (octadecanoyl-CoA)
   FAD + Stearoyl-CoA (n-C18:0CoA) <-> FADH2 + Trans-Octadec-2-enoyl-CoA  (cytosol)
   Genes: fadE [b0221]

37. 3-cis-2-trans-enoyl-CoA isomerase, EC 5.3.3.8
   Octadecenoyl-CoA (n-C18:1CoA) <-> Trans-Octadec-2-enoyl-CoA  (cytosol)
   Genes: fadB [b3846]

38. 3-hydroxyacyl-CoA dehydratase (3-hydroxyoctadecanoyl-CoA), EC 4.2.1.134, 4.2.1.17
   (S)-3-Hydroxyoctadecanoyl-CoA <-> H2O + Trans-Octadec-2-enoyl-CoA  (cytosol)
   Genes: fadJ [b2341] or fadB [b3846]

39. 3-hydroxyacyl-CoA dehydrogenase (3-oxooctadecanoyl-CoA), peroxisomal, EC 1.1.1.35
   3-Oxooctadecanoyl-CoA + H+ + NADH <-> (S)-3-Hydroxyoctadecanoyl-CoA + NAD+  (cytosol)
   Genes: fadJ [b2341] or fadB [b3846]

Subsystem: Membrane Lipid Metabolism